Cardiolipin Biosynthesis CL(a-13:0/22:0/22:0/i-24:0) (SMP0253263)

Organism: Homo sapiens
Category: Metabolite Pathway / Metabolic

Description
Cardiolipin (CL) is an important component of the inner mitochondrial membrane where it constitutes about 20% of the total lipid composition. It is essential for the optimal function of numerous enzymes that are involved in mitochondrial energy metabolism (Wikipedia). Cardiolipin biosynthesis occurs mainly in the mitochondria, but there also exists an alternative synthesis route for CDP-diacylglycerol that takes place in the endoplasmic reticulum. This second route may supplement this pathway. All membrane-localized enzymes are coloured dark green in the image. First, dihydroxyacetone phosphate (or glycerone phosphate) from glycolysis is used by the cytosolic enzyme glycerol-3-phosphate dehydrogenase [NAD(+)] to synthesize sn-glycerol 3-phosphate. Second, the mitochondrial outer membrane enzyme glycerol-3-phosphate acyltransferase esterifies an acyl-group to the sn-1 position of sn-glycerol 3-phosphate to form 1-acyl-sn-glycerol 3-phosphate (lysophosphatidic acid or LPA). Third, the enzyme 1-acyl-sn-glycerol-3-phosphate acyltransferase converts LPA into phosphatidic acid (PA or 1,2-diacyl-sn-glycerol 3-phosphate) by esterifying an acyl-group to the sn-2 position of the glycerol backbone. PA is then transferred to the inner mitochondrial membrane to continue cardiolipin synthesis. Fourth, magnesium-dependent phosphatidate cytidylyltransferase catalyzes the conversion of PA into CDP-diacylglycerol. Fifth, CDP-diacylglycerol--glycerol-3-phosphate 3-phosphatidyltransferase synthesizes phosphatidylglycerophosphate (PGP). Sixth, phosphatidylglycerophosphatase and protein-tyrosine phosphatase dephosphorylates PGP to form phosphatidylglycerol (PG). Last, cardiolipin synthase catalyzes the synthesis of cardiolipin by transferring a phosphatidyl group from a second CDP-diacylglycerol to PG. It requires a divalent metal cation cofactor.

Proteins
Glycerol-3-phosphate dehydrogenase [NAD(+)], cytoplasmic (GPD1, P21695); 1-Acyl-sn-glycerol-3-phosphate acyltransferase epsilon (AGPAT5, Q9NUQ2); Phosphatidate cytidylyltransferase 2 (CDS2, O95674); CDP-diacylglycerol--glycerol-3-phosphate 3-phosphatidyltransferase, mitochondrial (PGS1, Q32NB8); Phosphatidylglycerophosphatase and protein-tyrosine phosphatase 1 (PTPMT1, Q8WUK0); Cardiolipin synthase (CRLS1, Q9UJA2); Glycerol-3-phosphate acyltransferase

Genes in the diagram
GPAM

Metabolites
Anteisotridecanoyl-CoA; Coenzyme A; Cytidine monophosphate; Cytidine triphosphate; Dihydroxyacetone phosphate; Docosanoyl-CoA; Glycerol 3-phosphate; Hydrogen Ion; LysoPA(a-13:0/0:0); NAD; NADH; PG(16:0/16:0); Phosphate; Pyrophosphate; Water

Reactions among these elements
1. Dihydroxyacetone phosphate + NADH => Glycerol 3-phosphate + NAD; catalysed by Glycerol-3-phosphate dehydrogenase [NAD(+)], cytoplasmic (GPD1)
2. Anteisotridecanoyl-CoA + Glycerol 3-phosphate => Coenzyme A + LysoPA(a-13:0/0:0); catalysed by Glycerol-3-phosphate acyltransferase (GPAM)

References
PMID 16678169, PMID 21173190, PMID 22409430, PMID 16460752, PMID 24549054, PMID 7772607, PMID 14702039, PMID 17974005